# Purine metabolism - Granulibacter bethesdensis CGDNIH4
KEGG pathway gbs00230
Organism: Granulibacter bethesdensis CGDNIH4 (Prokaryotes > Bacteria > Alphaproteobacteria > Granulibacter)
Derived from the reference map by orthology, which does not show that the pathway is active here.
Class: Metabolism > Nucleotide metabolism

## De novo purine biosynthesis, PRPP + glutamine => IMP (module M00048, complete in this genome)
(1) 5-Phospho-alpha-D-ribose 1-diphosphate + L-Glutamine => 5-Phosphoribosylamine. 5-Phosphoribosylamine + Diphosphate + L-Glutamate <=> L-Glutamine + 5-Phospho-alpha-D-ribose 1-diphosphate + H2O (R01072, EC 2.4.2.14). Catalysed by amidophosphoribosyltransferase: GbCGDNIH4_0470.
(2) 5-Phosphoribosylamine => 5'-Phosphoribosylglycinamide. ATP + 5-Phosphoribosylamine + Glycine <=> ADP + Orthophosphate + 5'-Phosphoribosylglycinamide (R04144, EC 6.3.4.13). Catalysed by phosphoribosylamine---glycine ligase: GbCGDNIH4_2297.
(3) 5'-Phosphoribosylglycinamide => 5'-Phosphoribosyl-N-formylglycinamide. 10-Formyltetrahydrofolate + 5'-Phosphoribosylglycinamide <=> Tetrahydrofolate + 5'-Phosphoribosyl-N-formylglycinamide (R04325, EC 2.1.2.2). Catalysed by phosphoribosylglycinamide formyltransferase 1: GbCGDNIH4_2038.
(4) 5'-Phosphoribosyl-N-formylglycinamide => 2-(Formamido)-N1-(5'-phosphoribosyl)acetamidine. ATP + 5'-Phosphoribosyl-N-formylglycinamide + L-Glutamine + H2O <=> ADP + Orthophosphate + 2-(Formamido)-N1-(5'-phosphoribosyl)acetamidine + L-Glutamate (R04463, EC 6.3.5.3). Catalysed by phosphoribosylformylglycinamidine synthase subunit PurS: GbCGDNIH4_1667; phosphoribosylformylglycinamidine synthase subunit PurQ / glutaminase: GbCGDNIH4_1669; phosphoribosylformylglycinamidine synthase subunit PurL: GbCGDNIH4_1670.
(5) 2-(Formamido)-N1-(5'-phosphoribosyl)acetamidine => Aminoimidazole ribotide. ATP + 2-(Formamido)-N1-(5'-phosphoribosyl)acetamidine <=> ADP + Orthophosphate + Aminoimidazole ribotide (R04208, EC 6.3.3.1). Catalysed by phosphoribosylformylglycinamidine cyclo-ligase: GbCGDNIH4_2037.
(6) Aminoimidazole ribotide => 5-Carboxyamino-1-(5-phospho-D-ribosyl)imidazole. ATP + Aminoimidazole ribotide + HCO3- <=> ADP + Orthophosphate + 5-Carboxyamino-1-(5-phospho-D-ribosyl)imidazole (R07404, EC 6.3.4.18). Catalysed by 5-(carboxyamino)imidazole ribonucleotide synthase: GbCGDNIH4_1365.
(7) 5-Carboxyamino-1-(5-phospho-D-ribosyl)imidazole <=> 1-(5-Phospho-D-ribosyl)-5-amino-4-imidazolecarboxylate (R07405, EC 5.4.99.18). Catalysed by 5-(carboxyamino)imidazole ribonucleotide mutase: GbCGDNIH4_1364.
(8) 1-(5-Phospho-D-ribosyl)-5-amino-4-imidazolecarboxylate <=> 1-(5'-Phosphoribosyl)-5-amino-4-(N-succinocarboxamide)-imidazole. ATP + 1-(5-Phospho-D-ribosyl)-5-amino-4-imidazolecarboxylate + L-Aspartate <=> ADP + Orthophosphate + 1-(5'-Phosphoribosyl)-5-amino-4-(N-succinocarboxamide)-imidazole (R04591, EC 6.3.2.6). Catalysed by phosphoribosylaminoimidazole-succinocarboxamide synthase: GbCGDNIH4_1666.
(9) 1-(5'-Phosphoribosyl)-5-amino-4-(N-succinocarboxamide)-imidazole <=> 1-(5'-Phosphoribosyl)-5-amino-4-imidazolecarboxamide. 1-(5'-Phosphoribosyl)-5-amino-4-(N-succinocarboxamide)-imidazole <=> Fumarate + 1-(5'-Phosphoribosyl)-5-amino-4-imidazolecarboxamide (R04559, EC 4.3.2.2). Catalysed by adenylosuccinate lyase: GbCGDNIH4_1658.
(10) 1-(5'-Phosphoribosyl)-5-amino-4-imidazolecarboxamide => 1-(5'-Phosphoribosyl)-5-formamido-4-imidazolecarboxamide. 10-Formyltetrahydrofolate + 1-(5'-Phosphoribosyl)-5-amino-4-imidazolecarboxamide <=> Tetrahydrofolate + 1-(5'-Phosphoribosyl)-5-formamido-4-imidazolecarboxamide (R04560, EC 2.1.2.3). Catalysed by phosphoribosylaminoimidazolecarboxamide formyltransferase / IMP cyclohydrolase: GbCGDNIH4_1647.
(11) 1-(5'-Phosphoribosyl)-5-formamido-4-imidazolecarboxamide <=> IMP. IMP + H2O <=> 1-(5'-Phosphoribosyl)-5-formamido-4-imidazolecarboxamide (R01127, EC 3.5.4.10). Catalysed by phosphoribosylaminoimidazolecarboxamide formyltransferase / IMP cyclohydrolase: GbCGDNIH4_1647.

## Guanine ribonucleotide biosynthesis, IMP => GDP,GTP (module M00050, complete in this genome)
(1) IMP => Xanthosine 5'-phosphate. IMP + NAD+ + H2O <=> Xanthosine 5'-phosphate + NADH + H+ (R01130, EC 1.1.1.205). Catalysed by IMP dehydrogenase: GbCGDNIH4_1147.
(2) Xanthosine 5'-phosphate => GMP. ATP + Xanthosine 5'-phosphate + Ammonia <=> AMP + Diphosphate + GMP (R01230, EC 6.3.5.2). Catalysed by GMP synthase (glutamine-hydrolysing): GbCGDNIH4_1150. Alternatively: ATP + Xanthosine 5'-phosphate + L-Glutamine + H2O <=> AMP + Diphosphate + GMP + L-Glutamate (R01231, EC 6.3.5.2). Catalysed by GMP synthase (glutamine-hydrolysing): GbCGDNIH4_1150.
(3) GMP <=> GDP. ATP + GMP <=> ADP + GDP (R00332, EC 2.7.4.8). Catalysed by guanylate kinase: GbCGDNIH4_2205.
(4) GDP <=> GTP. ATP + GDP <=> ADP + GTP (R00330, EC 2.7.4.6). Catalysed by nucleoside-diphosphate kinase: GbCGDNIH4_2039.

## Adenine ribonucleotide biosynthesis, IMP => ADP,ATP (module M00049, complete in this genome)
(1) IMP => N6-(1,2-Dicarboxyethyl)-AMP. GTP + IMP + L-Aspartate <=> GDP + Orthophosphate + N6-(1,2-Dicarboxyethyl)-AMP (R01135, EC 6.3.4.4). Catalysed by adenylosuccinate synthase: GbCGDNIH4_0847.
(2) N6-(1,2-Dicarboxyethyl)-AMP => AMP. N6-(1,2-Dicarboxyethyl)-AMP <=> Fumarate + AMP (R01083, EC 4.3.2.2). Catalysed by adenylosuccinate lyase: GbCGDNIH4_1658.
(3) AMP <=> ADP. ATP + AMP <=> 2 ADP (R00127, EC 2.7.4.3). Catalysed by adenylate kinase: GbCGDNIH4_0575.
(4) ADP <=> ATP. ATP + NDP <=> ADP + Nucleoside triphosphate (R00331, EC 2.7.4.6). Catalysed by nucleoside-diphosphate kinase: GbCGDNIH4_2039.

## Deoxyribonucleotide biosynthesis, ADP/GDP/CDP/UDP => dATP/dGTP/dCTP/dUTP (module M00053, complete in this genome)
(1) ADP => dADP. dADP + Thioredoxin disulfide + H2O <=> Thioredoxin + ADP (R02017, EC 1.17.4.1). Catalysed by ribonucleoside-diphosphate reductase alpha chain: GbCGDNIH4_0887, GbCGDNIH4_1737; ribonucleoside-diphosphate reductase beta chain: GbCGDNIH4_0888.
(2) dADP <=> dATP. ATP + dADP <=> ADP + dATP (R01137, EC 2.7.4.6). Catalysed by nucleoside-diphosphate kinase: GbCGDNIH4_2039.
(3) New starting compound: GDP => dGDP. dGDP + Thioredoxin disulfide + H2O <=> GDP + Thioredoxin (R02019, EC 1.17.4.1). Catalysed by ribonucleoside-diphosphate reductase alpha chain: GbCGDNIH4_0887, GbCGDNIH4_1737; ribonucleoside-diphosphate reductase beta chain: GbCGDNIH4_0888.
(4) dGDP <=> dGTP. ATP + dGDP <=> ADP + dGTP (R01857, EC 2.7.4.6). Catalysed by nucleoside-diphosphate kinase: GbCGDNIH4_2039.
(5) New starting compound: CDP => dCDP. dCDP + Thioredoxin disulfide + H2O <=> Thioredoxin + CDP (R02024, EC 1.17.4.1). Catalysed by ribonucleoside-diphosphate reductase alpha chain: GbCGDNIH4_0887, GbCGDNIH4_1737; ribonucleoside-diphosphate reductase beta chain: GbCGDNIH4_0888.
(6) dCDP => dCTP. ATP + dCDP <=> ADP + dCTP (R02326, EC 2.7.4.6). Catalysed by nucleoside-diphosphate kinase: GbCGDNIH4_2039.
(7) New starting compound: UDP => dUDP. dUDP + Thioredoxin disulfide + H2O <=> Thioredoxin + UDP (R02018, EC 1.17.4.1). Catalysed by ribonucleoside-diphosphate reductase alpha chain: GbCGDNIH4_0887, GbCGDNIH4_1737; ribonucleoside-diphosphate reductase beta chain: GbCGDNIH4_0888.
(8) dUDP => dUTP. ATP + dUDP <=> ADP + dUTP (R02331, EC 2.7.4.6). Catalysed by nucleoside-diphosphate kinase: GbCGDNIH4_2039.

## Further reactions
* Adenosine => Inosine. Adenosine + H2O <=> Inosine + Ammonia (R01560, EC 3.5.4.4). Catalysed by purine-nucleoside/S-methyl-5'-thioadenosine phosphorylase / adenosine deaminase: GbCGDNIH4_2312.
* Inosine <=> Hypoxanthine. Inosine + Orthophosphate <=> Hypoxanthine + alpha-D-Ribose 1-phosphate (R01863, EC 2.4.2.1). Catalysed by purine-nucleoside/S-methyl-5'-thioadenosine phosphorylase / adenosine deaminase: GbCGDNIH4_2312.
* 5-Hydroxyisourate => 5-Hydroxy-2-oxo-4-ureido-2,5-dihydro-1H-imidazole-5-carboxylate. 5-Hydroxyisourate + H2O <=> 5-Hydroxy-2-oxo-4-ureido-2,5-dihydro-1H-imidazole-5-carboxylate (R06601, EC 3.5.2.17). Catalysed by 5-hydroxyisourate hydrolase: GbCGDNIH4_1243.
* 5-Hydroxy-2-oxo-4-ureido-2,5-dihydro-1H-imidazole-5-carboxylate => (S)-Allantoin. 5-Hydroxy-2-oxo-4-ureido-2,5-dihydro-1H-imidazole-5-carboxylate <=> (S)-Allantoin + CO2 (R06604, EC 4.1.1.97). Catalysed by 2-oxo-4-hydroxy-4-carboxy-5-ureidoimidazoline decarboxylase: GbCGDNIH4_1242.
* (S)-Allantoin <=> Allantoate. (S)-Allantoin + H2O <=> Allantoate (R02425, EC 3.5.2.5). Catalysed by allantoinase: GbCGDNIH4_0418.
* Guanosine <=> Guanine. Guanosine + Orthophosphate <=> Guanine + alpha-D-Ribose 1-phosphate (R02147, EC 2.4.2.1). Catalysed by purine-nucleoside/S-methyl-5'-thioadenosine phosphorylase / adenosine deaminase: GbCGDNIH4_2312.
* D-Ribose 5-phosphate => 5-Phospho-alpha-D-ribose 1-diphosphate. ATP + D-Ribose 5-phosphate <=> AMP + 5-Phospho-alpha-D-ribose 1-diphosphate (R01049, EC 2.7.6.1). Catalysed by ribose-phosphate pyrophosphokinase: GbCGDNIH4_2314.
* 1-(5'-Phosphoribosyl)-5-amino-4-imidazolecarboxamide <=> 5-Amino-4-imidazolecarboxyamide. 1-(5'-Phosphoribosyl)-5-amino-4-imidazolecarboxamide + Diphosphate <=> 5-Amino-4-imidazolecarboxyamide + 5-Phospho-alpha-D-ribose 1-diphosphate (R04378, EC 2.4.2.7). Catalysed by adenine phosphoribosyltransferase: GbCGDNIH4_0336.
* dAMP <=> dADP. ATP + dAMP <=> ADP + dADP (R01547, EC 2.7.4.3). Catalysed by adenylate kinase: GbCGDNIH4_0575.
* AMP <=> Adenine. AMP + Diphosphate <=> Adenine + 5-Phospho-alpha-D-ribose 1-diphosphate (R00190, EC 2.4.2.7). Catalysed by adenine phosphoribosyltransferase: GbCGDNIH4_0336.
* Adenosine <=> Adenine. Adenosine + Orthophosphate <=> Adenine + alpha-D-Ribose 1-phosphate (R01561, EC 2.4.2.1). Catalysed by purine-nucleoside/S-methyl-5'-thioadenosine phosphorylase / adenosine deaminase: GbCGDNIH4_2312.
* Xanthine => Xanthosine 5'-phosphate. Xanthosine 5'-phosphate + Diphosphate <=> Xanthine + 5-Phospho-alpha-D-ribose 1-diphosphate (R02142, EC 2.4.2.22). Catalysed by xanthine phosphoribosyltransferase: GbCGDNIH4_1116.
* Urea => HCO3- + Ammonia. Urea + 2 H2O <=> HCO3- + 2 Ammonia (R13420, EC 3.5.1.5). Catalysed by urease subunit alpha: GbCGDNIH4_2164; urease subunit beta: GbCGDNIH4_2163; urease subunit gamma: GbCGDNIH4_2162.
* ATP => AMP. ATP + H2O <=> AMP + Diphosphate (R00087, EC 3.6.1.9). Catalysed by nucleoside triphosphate diphosphatase: GbCGDNIH4_1126.
* ATP => 3',5'-Cyclic AMP. ATP <=> 3',5'-Cyclic AMP + Diphosphate (R00089, EC 4.6.1.1). Catalysed by adenylate cyclase: GbCGDNIH4_1422.
* Guanine => GMP. GMP + Diphosphate <=> Guanine + 5-Phospho-alpha-D-ribose 1-diphosphate (R01229, EC 2.4.2.22). Catalysed by xanthine phosphoribosyltransferase: GbCGDNIH4_1116.
* dGTP => dGMP. dGTP + H2O <=> dGMP + Diphosphate (R01855, EC 3.6.1.-). Catalysed by XTP/dITP diphosphohydrolase: GbCGDNIH4_0026.
* dGMP <=> dGDP. ATP + dGMP <=> ADP + dGDP (R02090, EC 2.7.4.8). Catalysed by guanylate kinase: GbCGDNIH4_2205.
* N6-Succino-2-amino-2'-deoxyadenylate => dZMP. N6-Succino-2-amino-2'-deoxyadenylate <=> dZMP + Fumarate (R12851, EC 4.3.2.2). Catalysed by adenylosuccinate lyase: GbCGDNIH4_1658.
* dZMP => dZDP. dZMP + ATP <=> dZDP + ADP (R12852, EC 2.7.4.8). Catalysed by guanylate kinase: GbCGDNIH4_2205.
* dZDP => dZTP. dZDP + ATP <=> dZTP + ADP (R12853, EC 2.7.4.6). Catalysed by nucleoside-diphosphate kinase: GbCGDNIH4_2039.
* dGTP => Deoxyguanosine. dGTP + H2O <=> Deoxyguanosine + Triphosphate (R01856, EC 3.1.5.1). Catalysed by dGTPase: GbCGDNIH4_1261.
* GTP => GMP. GTP + H2O <=> GMP + Diphosphate (R00426, EC 3.6.1.9). Catalysed by nucleoside triphosphate diphosphatase: GbCGDNIH4_1126.
* GTP => Guanosine 3'-diphosphate 5'-triphosphate. ATP + GTP <=> AMP + Guanosine 3'-diphosphate 5'-triphosphate (R00429, EC 2.7.6.5). Catalysed by GTP diphosphokinase / guanosine-3',5'-bis(diphosphate) 3'-diphosphatase: GbCGDNIH4_0989.
* Guanosine 3'-diphosphate 5'-triphosphate <=> Guanosine 3',5'-bis(diphosphate). Guanosine 3'-diphosphate 5'-triphosphate + H2O <=> Guanosine 3',5'-bis(diphosphate) + Orthophosphate (R03409, EC 3.6.1.11, 3.6.1.40). Catalysed by exopolyphosphatase / guanosine-5'-triphosphate,3'-diphosphate pyrophosphatase: GbCGDNIH4_0209, GbCGDNIH4_1145.
* Guanosine 3',5'-bis(diphosphate) <=> GDP. Guanosine 3',5'-bis(diphosphate) + H2O <=> GDP + Diphosphate (R00336, EC 3.1.7.2). Catalysed by GTP diphosphokinase / guanosine-3',5'-bis(diphosphate) 3'-diphosphatase: GbCGDNIH4_0989.
* GTP => 3',5'-Cyclic GMP. GTP <=> 3',5'-Cyclic GMP + Diphosphate (R00434, EC 4.6.1.1). Catalysed by adenylate cyclase: GbCGDNIH4_1422.
* IDP <=> ITP. ATP + IDP <=> ADP + ITP (R00722, EC 2.7.4.6). Catalysed by nucleoside-diphosphate kinase: GbCGDNIH4_2039.
* ITP => IMP. ITP + H2O <=> IMP + Diphosphate (R00720, EC 3.6.1.66). Catalysed by XTP/dITP diphosphohydrolase: GbCGDNIH4_0026; nucleoside triphosphate diphosphatase: GbCGDNIH4_1126.
* XTP => Xanthosine 5'-phosphate. XTP + H2O <=> Xanthosine 5'-phosphate + Diphosphate (R02720, EC 3.6.1.66). Catalysed by XTP/dITP diphosphohydrolase: GbCGDNIH4_0026.
* dIDP <=> dITP. ATP + dIDP <=> ADP + dITP (R03530, EC 2.7.4.6). Catalysed by nucleoside-diphosphate kinase: GbCGDNIH4_2039.
* dITP => 2'-Deoxyinosine 5'-phosphate. dITP + H2O <=> 2'-Deoxyinosine 5'-phosphate + Diphosphate (R03531, EC 3.6.1.66). Catalysed by XTP/dITP diphosphohydrolase: GbCGDNIH4_0026.
* 2',3'-Cyclic AMP => 3'-AMP. 2',3'-Cyclic AMP + H2O <=> 3'-AMP (R03537, EC 3.1.4.16). Catalysed by 2',3'-cyclic-nucleotide 2'-phosphodiesterase: GbCGDNIH4_1096.
* 2',3'-Cyclic GMP => Guanosine 3'-phosphate. 2',3'-Cyclic GMP + H2O <=> Guanosine 3'-phosphate (R05135, EC 3.1.4.16). Catalysed by 2',3'-cyclic-nucleotide 2'-phosphodiesterase: GbCGDNIH4_1096.
* Sulfate => Adenylyl sulfate. ATP + Sulfate <=> Diphosphate + Adenylyl sulfate (R00529, EC 2.7.7.4). Catalysed by bifunctional enzyme CysN/CysC: GbCGDNIH4_2160; sulfate adenylyltransferase subunit 2: GbCGDNIH4_1847.
* Adenylyl sulfate => 3'-Phosphoadenylyl sulfate. ATP + Adenylyl sulfate <=> ADP + 3'-Phosphoadenylyl sulfate (R00509, EC 2.7.1.25). Catalysed by bifunctional enzyme CysN/CysC: GbCGDNIH4_2160.

## Modules complete in this genome
* De novo purine biosynthesis, PRPP + glutamine => IMP (M00048)
* Adenine ribonucleotide biosynthesis, IMP => ADP,ATP (M00049)
* Guanine ribonucleotide biosynthesis, IMP => GDP,GTP (M00050)
* Deoxyribonucleotide biosynthesis, ADP/GDP/CDP/UDP => dATP/dGTP/dCTP/dUTP (M00053)
* PRPP biosynthesis, ribose-5P => PRPP (M00005)
